1496.5450.PATRIC.KEGGprot.bhi (csbl/cdifficile_diet_interactions): Sulfur metabolism
Organism: an organism or community that the file does not name
4 reactions and 5 genes.
The model file names no subsystems; reactions are grouped by the subsystem or pathway that their identifiers have in BiGG, VMH, KEGG or MetaCyc, so a group may be only a fragment of its pathway.
The model names genes by KEGG entries, such as vfi:VF_A0081. These are probably homologs, not this organism's own genes.

- Methyl sulfide + H2O + mql7 ⇌ DMSO + Menaquinol in the cytosol. dimethyl sulfide:menaquinone oxidoreductase (EC 1.8.5.3), encoded by vfi:VF_A0081.
- H2O + 3-phosphoadenylylsulfate → Phosphate + APS in the cytosol. 3'-Phospho-5'-Adenylyl Sulfate 3'-Phosphohydrolase (EC 3.1.3.7), encoded by pdf:CD630DERM_13110 or oho:Oweho_1258.
- HCN + H2S2O3 ⇌ Thiocyanate + H+ + Sulfite in the cytosol. thiosulfate:cyanide sulfurtranserase (EC 2.8.1.1), encoded by cdf:CD630_15350.
- Alkanesulfonate + O2 + FMNH2 ⇌ H2O + FMN + Sulfite + RCHO in the cytosol. alkanesulfonate, reduced-FMN:oxygen oxidoreductase (EC 1.14.14.5), encoded by pam:PANA_1376.